One subsystem of bin17.mdl (vicru93/Community-scale-metabolic-modelling-in-AD), a genome-scale metabolic model of an organism or community that the file does not name: 9 reactions and 18 genes.
The model file names no subsystems; reactions are grouped by the subsystem or pathway that their identifiers have in BiGG, VMH, KEGG or MetaCyc, so a group may be only a fragment of its pathway.

1. Lactose galactohydrolase, EC 3.2.1.23, 3.2.1.108
   H2O + LACT ⇌ D-Glucose + Galactose  (cytosol)
   Genes: bin17.fa_assembly.RAST.CDS.2299 and bin17.fa_assembly.RAST.CDS.2299_mRNA

2. Maltodextrin glucosidase (maltopentaose)
   H2O + Maltopentaose ⇌ D-Glucose + Maltotetraose  (cytosol)
   Genes: bin17.fa_assembly.RAST.CDS.878_mRNA and bin17.fa_assembly.RAST.CDS.878

3. Maltodextrin glucosidase (maltohexaose)
   H2O + Maltohexaose ⇌ D-Glucose + Maltopentaose  (cytosol)
   Genes: bin17.fa_assembly.RAST.CDS.878_mRNA and bin17.fa_assembly.RAST.CDS.878

4. D-glucose aldose-ketose-isomerase, EC 5.3.1.5
   D-Glucose ⇌ D-Fructose  (cytosol)
   Genes: bin17.fa_assembly.RAST.CDS.2140

5. ATP:D-fructose 6-phosphotransferase, EC 2.7.1.1, 2.7.1.4
   ATP + D-Fructose → ADP + H+ + D-fructose-6-phosphate  (cytosol)
   Genes: bin17.fa_assembly.RAST.CDS.2021_mRNA and bin17.fa_assembly.RAST.CDS.2021

6. Amylomaltase (maltohexaose), EC 2.4.1.25
   Maltose + Maltohexaose ⇌ D-Glucose + Maltoheptaose  (cytosol)
   Genes: bin17.fa_assembly.RAST.CDS.1117 and bin17.fa_assembly.RAST.CDS.1901 and bin17.fa_assembly.RAST.CDS.1117_mRNA

7. Maltodextrin phosphorylase (maltopentaose)
   Phosphate + Maltopentaose ⇌ Glucose-1-phosphate + Maltotetraose  (cytosol)
   Genes: bin17.fa_assembly.RAST.CDS.1142_mRNA and bin17.fa_assembly.RAST.CDS.1142

8. Maltodextrin phosphorylase (maltohexaose)
   Phosphate + Maltohexaose ⇌ Glucose-1-phosphate + Maltopentaose  (cytosol)
   Genes: bin17.fa_assembly.RAST.CDS.1142_mRNA and bin17.fa_assembly.RAST.CDS.1142

9. Glycerone phosphate phosphohydrolase (alkaline optimum), EC 3.1.3.2, 3.1.3.1
   H2O + Glycerone-phosphate → Phosphate + Glycerone  (cytosol)
   Genes: bin17.fa_assembly.RAST.CDS.1072 and bin17.fa_assembly.RAST.CDS.66 and bin17.fa_assembly.RAST.CDS.1072_mRNA and bin17.fa_assembly.RAST.CDS.2413_mRNA and bin17.fa_assembly.RAST.CDS.2413 and bin17.fa_assembly.RAST.CDS.66_mRNA

Genes: bin17.fa_assembly.RAST.CDS.878_mRNA, bin17.fa_assembly.RAST.CDS.878, bin17.fa_assembly.RAST.CDS.2299, bin17.fa_assembly.RAST.CDS.2299_mRNA, bin17.fa_assembly.RAST.CDS.1142_mRNA, bin17.fa_assembly.RAST.CDS.1142, bin17.fa_assembly.RAST.CDS.2021_mRNA, bin17.fa_assembly.RAST.CDS.2021, bin17.fa_assembly.RAST.CDS.2140, bin17.fa_assembly.RAST.CDS.1072, bin17.fa_assembly.RAST.CDS.66, bin17.fa_assembly.RAST.CDS.1072_mRNA, bin17.fa_assembly.RAST.CDS.2413_mRNA, bin17.fa_assembly.RAST.CDS.2413, bin17.fa_assembly.RAST.CDS.66_mRNA, bin17.fa_assembly.RAST.CDS.1117, bin17.fa_assembly.RAST.CDS.1901, bin17.fa_assembly.RAST.CDS.1117_mRNA

Subsystem: Alternate Carbon Metabolism